AGORA2 Escherichia coli O104 H4 str GOS1: Zeatin biosynthesis
Organism: Escherichia coli O104 H4 str GOS1
3 reactions and 4 genes.

1. 2-Isopentenyl-diphosphate:ATP delta2-isopentenyltransferase (2IPDPIPT)
   ATP + Dimethylallyl diphosphate + proton <-> Isopentenyladenosine-5-triphosphate + Diphosphate  (cytosol)
   Genes: IQ3_RS0119890 or WP_000259027.1 or WP_000764731.1

2. O-Acetyl-L-serine acetate-lyase (adding N6-substituted adenine) (ASAL)
   O-Acetyl-L-serine + trans-Zeatin <-> Acetate + proton + Lupinate  (cytosol)
   Genes: WP_001082240.1

3. 2-Isopentenyl-diphosphate:ADP delta2-isopentenyltransferase (IPDPIPT)
   ADP + Dimethylallyl diphosphate + proton <-> Isopnetenyladenosine-5-diphosphate + Diphosphate  (cytosol)
   Genes: IQ3_RS0119890 or WP_000259027.1 or WP_000764731.1

Genes: IQ3_RS0119890, WP_000259027.1, WP_000764731.1, WP_001082240.1